One subsystem of AGORA2 Escherichia coli EPECa12, a genome-scale metabolic model of Escherichia coli EPECa12, version 2.01: 1147 reactions (part 2 of 6).

- L-alanyl-L-glutamine [extracellular space] ⇌ L-alanyl-L-glutamine [periplasm]. L-alanyl-L-glutamine diffusion extracellular to periplasm, no gene assigned.
- L-alanyl-L-glutamine [periplasm] + ATP [cytosol] + H2O [cytosol] → ADP [cytosol] + L-alanyl-L-glutamine [cytosol] + H+ [cytosol] + phosphate [cytosol]. L-alanyl-L-glutamine transport via ABC system, periplasmatic, no gene assigned.
- L-alanyl-L-glutamate [extracellular space] ⇌ L-alanyl-L-glutamate [periplasm]. L-alanyl-L-glutamate diffusion extracellular to periplasm, no gene assigned.
- L-alanyl-L-glutamate [periplasm] + ATP [cytosol] + H2O [cytosol] → ADP [cytosol] + L-alanyl-L-glutamate [cytosol] + H+ [cytosol] + phosphate [cytosol]. L-alanyl-L-glutamate transport via ABC system, periplasmatic, no gene assigned.
- L-alanylglycine [extracellular space] ⇌ L-alanylglycine [periplasm]. L-alanylglycine diffusion extracellular to periplasm, no gene assigned.
- L-alanylglycine [periplasm] + ATP [cytosol] + H2O [cytosol] → ADP [cytosol] + L-alanylglycine [cytosol] + H+ [cytosol] + phosphate [cytosol]. L-alanylglycine transport via ABC system, periplasmatic, no gene assigned.
- L-alanyl-L-histidine [extracellular space] ⇌ L-alanyl-L-histidine [periplasm]. L-alanyl-L-histidine diffusion extracellular to periplasm, no gene assigned.
- L-alanyl-L-histidine [periplasm] + ATP [cytosol] + H2O [cytosol] → ADP [cytosol] + L-alanyl-L-histidine [cytosol] + H+ [cytosol] + phosphate [cytosol]. L-alanyl-L-histidine transport via ABC system, periplasmatic, no gene assigned.
- L-alanyl-L-leucine [extracellular space] ⇌ L-alanyl-L-leucine [periplasm]. L-alanyl-L-leucine diffusion extracellular to periplasm, no gene assigned.
- L-alanyl-L-leucine [periplasm] + ATP [cytosol] + H2O [cytosol] → ADP [cytosol] + L-alanyl-L-leucine [cytosol] + H+ [cytosol] + phosphate [cytosol]. L-alanyl-L-leucine transport via ABC system, periplasmatic, no gene assigned.
- L-alanyl-L-threonine [extracellular space] ⇌ L-alanyl-L-threonine [periplasm]. L-alanyl-L-threonine diffusion extracellular to periplasm, no gene assigned.
- L-alanyl-L-threonine [periplasm] + ATP [cytosol] + H2O [cytosol] → ADP [cytosol] + L-alanyl-L-threonine [cytosol] + H+ [cytosol] + phosphate [cytosol]. L-alanyl-L-threonine transport via ABC system, periplasmatic, no gene assigned.
- D-alanine [extracellular space] ⇌ D-alanine [periplasm]. D-alanine diffusion extracellular to periplasm, no gene assigned.
- D-alanine [periplasm] + H+ [periplasm] ⇌ D-alanine [cytosol] + H+ [cytosol]. D-Alanine Transport via Proton Symport, periplasmatic, no gene assigned.
- L-alanine [extracellular space] ⇌ L-alanine [periplasm]. L-alanine diffusion extracellular to periplasm, no gene assigned.
- L-alanine [periplasm] ⇌ L-alanine [cytosol]. Transport of Alanine via Pat4, periplasmatic, no gene assigned.
- L-alanine [periplasm] + H+ [periplasm] → L-alanine [cytosol] + H+ [cytosol]. L-alanine transport in via proton symport, periplasmatic, no gene assigned.
- Allantoin [extracellular space] ⇌ Allantoin [periplasm]. Allantoin diffusion extracellular to periplasm, no gene assigned.
- Allantoin [periplasm] + H+ [periplasm] ⇌ Allantoin [cytosol] + H+ [cytosol]. Allatoin transport in via proton symport, periplasmatic, no gene assigned.
- 4-Hydroxyalprazolam Glucuronide [extracellular space] ⇌ 4-Hydroxyalprazolam Glucuronide [periplasm]. 4-Hydroxyalprazolam Glucuronide diffusion extracellular to periplasm, no gene assigned.
- 4-Hydroxyalprazolam Glucuronide [periplasm] + H+ [periplasm] → 4-Hydroxyalprazolam Glucuronide [cytosol] + H+ [cytosol]. Glucuronate transport in via proton symport 4-Hydroxyalprazolam Glucuronide, periplasmatic, no gene assigned.
- 4-Hydroxyalprazolam [cytosol] → 4-Hydroxyalprazolam [periplasm]. beta-glucuronidase reaction product export 4-Hydroxyalprazolam, periplasmatic, no gene assigned.
- 4-Hydroxyalprazolam [extracellular space] ⇌ 4-Hydroxyalprazolam [periplasm]. 4-Hydroxyalprazolam diffusion extracellular to periplasm, no gene assigned.
- Alpha-Hydroxyalprazolam Glucuronide [extracellular space] ⇌ Alpha-Hydroxyalprazolam Glucuronide [periplasm]. Alpha-Hydroxyalprazolam Glucuronide diffusion extracellular to periplasm, no gene assigned.
- Alpha-Hydroxyalprazolam Glucuronide [periplasm] + H+ [periplasm] → Alpha-Hydroxyalprazolam Glucuronide [cytosol] + H+ [cytosol]. Glucuronate transport in via proton symport Alpha-Hydroxyalprazolam Glucuronide, periplasmatic, no gene assigned.
- Alpha-Hydroxyalprazolam [cytosol] → Alpha-Hydroxyalprazolam [periplasm]. beta-glucuronidase reaction product export Alpha-Hydroxyalprazolam, periplasmatic, no gene assigned.
- Alpha-Hydroxyalprazolam [extracellular space] ⇌ Alpha-Hydroxyalprazolam [periplasm]. Alpha-Hydroxyalprazolam diffusion extracellular to periplasm, no gene assigned.
- Desmethylalfentanil Glucuronide (AM14 Glucuronide) [extracellular space] ⇌ Desmethylalfentanil Glucuronide (AM14 Glucuronide) [periplasm]. Desmethylalfentanil Glucuronide (AM14 Glucuronide) diffusion extracellular to periplasm, no gene assigned.
- Desmethylalfentanil Glucuronide (AM14 Glucuronide) [periplasm] + H+ [periplasm] → Desmethylalfentanil Glucuronide (AM14 Glucuronide) [cytosol] + H+ [cytosol]. Glucuronate transport in via proton symport Desmethylalfentanil Glucuronide (AM14 Glucuronide), periplasmatic, no gene assigned.
- Desmethylalfentanil (AM14) [cytosol] → Desmethylalfentanil (AM14) [periplasm]. beta-glucuronidase reaction product export Desmethylalfentanil (AM14), periplasmatic, no gene assigned.
- Desmethylalfentanil (AM14) [extracellular space] ⇌ Desmethylalfentanil (AM14) [periplasm]. Desmethylalfentanil (AM14) diffusion extracellular to periplasm, no gene assigned.
- AM1c (cyclosporine) [cytosol] → AM1c (cyclosporine) [periplasm]. beta-glucuronidase reaction product export AM1c (cyclosporine), periplasmatic, no gene assigned.
- AM1c (cyclosporine) [extracellular space] ⇌ AM1c (cyclosporine) [periplasm]. AM1c (cyclosporine) diffusion extracellular to periplasm, no gene assigned.
- AM1c-glucuronide (cyclosporine) [extracellular space] ⇌ AM1c-glucuronide (cyclosporine) [periplasm]. AM1c-glucuronide (cyclosporine) diffusion extracellular to periplasm, no gene assigned.
- AM1c-glucuronide (cyclosporine) [periplasm] + H+ [periplasm] → AM1c-glucuronide (cyclosporine) [cytosol] + H+ [cytosol]. Glucuronate transport in via proton symport AM1c-glucuronide (cyclosporine), periplasmatic, no gene assigned.
- N-(4-Hydroxyphenyl)Propanamide Glucuronide (AM5 Glucuronide) [extracellular space] ⇌ N-(4-Hydroxyphenyl)Propanamide Glucuronide (AM5 Glucuronide) [periplasm]. N-(4-Hydroxyphenyl)Propanamide Glucuronide (AM5 Glucuronide) diffusion extracellular to periplasm, no gene assigned.
- N-(4-Hydroxyphenyl)Propanamide Glucuronide (AM5 Glucuronide) [periplasm] + H+ [periplasm] → N-(4-Hydroxyphenyl)Propanamide Glucuronide (AM5 Glucuronide) [cytosol] + H+ [cytosol]. Glucuronate transport in via proton symport N-(4-Hydroxyphenyl)Propanamide Glucuronide (AM5 Glucuronide), periplasmatic, no gene assigned.
- N-(4-Hydroxyphenyl)Propanamide (AM5) [cytosol] → N-(4-Hydroxyphenyl)Propanamide (AM5) [periplasm]. beta-glucuronidase reaction product export N-(4-Hydroxyphenyl)Propanamide (AM5), periplasmatic, no gene assigned.
- N-(4-Hydroxyphenyl)Propanamide (AM5) [extracellular space] ⇌ N-(4-Hydroxyphenyl)Propanamide (AM5) [periplasm]. N-(4-Hydroxyphenyl)Propanamide (AM5) diffusion extracellular to periplasm, no gene assigned.
- Desmethylnoralfentanil Glucuronide (AM6 Glucuronide) [extracellular space] ⇌ Desmethylnoralfentanil Glucuronide (AM6 Glucuronide) [periplasm]. Desmethylnoralfentanil Glucuronide (AM6 Glucuronide) diffusion extracellular to periplasm, no gene assigned.
- Desmethylnoralfentanil Glucuronide (AM6 Glucuronide) [periplasm] + H+ [periplasm] → Desmethylnoralfentanil Glucuronide (AM6 Glucuronide) [cytosol] + H+ [cytosol]. Glucuronate transport in via proton symport Desmethylnoralfentanil Glucuronide (AM6 Glucuronide), periplasmatic, no gene assigned.
- Desmethylnoralfentanil (AM6) [cytosol] → Desmethylnoralfentanil (AM6) [periplasm]. beta-glucuronidase reaction product export Desmethylnoralfentanil (AM6), periplasmatic, no gene assigned.
- Desmethylnoralfentanil (AM6) [extracellular space] ⇌ Desmethylnoralfentanil (AM6) [periplasm]. Desmethylnoralfentanil (AM6) diffusion extracellular to periplasm, no gene assigned.
- Carboxylamiodarone Glucuronide (M19) [extracellular space] ⇌ Carboxylamiodarone Glucuronide (M19) [periplasm]. Carboxylamiodarone Glucuronide (M19) diffusion extracellular to periplasm, no gene assigned.
- Carboxylamiodarone Glucuronide (M19) [periplasm] + H+ [periplasm] → Carboxylamiodarone Glucuronide (M19) [cytosol] + H+ [cytosol]. Glucuronate transport in via proton symport Carboxylamiodarone Glucuronide (M19), periplasmatic, no gene assigned.
- Carboxylamiodarone (M12) [cytosol] → Carboxylamiodarone (M12) [periplasm]. beta-glucuronidase reaction product export Carboxylamiodarone (M12), periplasmatic, no gene assigned.
- Carboxylamiodarone (M12) [extracellular space] ⇌ Carboxylamiodarone (M12) [periplasm]. Carboxylamiodarone (M12) diffusion extracellular to periplasm, no gene assigned.
- Amiodarone Glucuronide (M16) [extracellular space] ⇌ Amiodarone Glucuronide (M16) [periplasm]. Amiodarone Glucuronide (M16) diffusion extracellular to periplasm, no gene assigned.
- Amiodarone Glucuronide (M16) [periplasm] + H+ [periplasm] → Amiodarone Glucuronide (M16) [cytosol] + H+ [cytosol]. Glucuronate transport in via proton symport Amiodarone Glucuronide (M16), periplasmatic, no gene assigned.
- Amiodarone [cytosol] → Amiodarone [periplasm]. beta-glucuronidase reaction product export Amiodarone, periplasmatic, no gene assigned.
- Amiodarone [extracellular space] ⇌ Amiodarone [periplasm]. Amiodarone diffusion extracellular to periplasm, no gene assigned.
- Amantadine M6 Glucuronide [extracellular space] ⇌ Amantadine M6 Glucuronide [periplasm]. Amantadine M6 Glucuronide diffusion extracellular to periplasm, no gene assigned.
- Amantadine M6 Glucuronide [periplasm] + H+ [periplasm] → Amantadine M6 Glucuronide [cytosol] + H+ [cytosol]. Glucuronate transport in via proton symport Amantadine M6 Glucuronide, periplasmatic, no gene assigned.
- Oxidation Product Of M3 M6 [cytosol] → Oxidation Product Of M3 M6 [periplasm]. beta-glucuronidase reaction product export Oxidation Product Of M3 M6, periplasmatic, no gene assigned.
- Oxidation Product Of M3 M6 [extracellular space] ⇌ Oxidation Product Of M3 M6 [periplasm]. Oxidation Product Of M3 M6 diffusion extracellular to periplasm, no gene assigned.
- 4-Aminobenzoylglycine Glucuronide [extracellular space] ⇌ 4-Aminobenzoylglycine Glucuronide [periplasm]. 4-Aminobenzoylglycine Glucuronide diffusion extracellular to periplasm, no gene assigned.
- 4-Aminobenzoylglycine Glucuronide [periplasm] + H+ [periplasm] → 4-Aminobenzoylglycine Glucuronide [cytosol] + H+ [cytosol]. Glucuronate transport in via proton symport 4-Aminobenzoylglycine Glucuronide, periplasmatic, no gene assigned.
- 4-Aminobenzoylglycine [cytosol] → 4-Aminobenzoylglycine [periplasm]. beta-glucuronidase reaction product export 4-Aminobenzoylglycine, periplasmatic, no gene assigned.
- 4-Aminobenzoylglycine [extracellular space] ⇌ 4-Aminobenzoylglycine [periplasm]. 4-Aminobenzoylglycine diffusion extracellular to periplasm, no gene assigned.
- 7-Amino Nitrozepam [extracellular space] ⇌ 7-Amino Nitrozepam [periplasm]. 7-Amino Nitrozepam diffusion extracellular to periplasm, no gene assigned.
- L-arabinose [extracellular space] ⇌ L-arabinose [periplasm]. L-arabinose diffusion extracellular to periplasm, no gene assigned.
- L-arabinose [periplasm] + ATP [cytosol] + H2O [cytosol] → ADP [cytosol] + L-arabinose [cytosol] + H+ [cytosol] + phosphate [cytosol]. L-arabinose transport via ABC system, periplasmatic (EC 3.6.3.17), no gene assigned.
- L-arabinose [periplasm] + H+ [periplasm] ⇌ L-arabinose [cytosol] + H+ [cytosol]. L-arabinose transport via proton symport, periplasmatic, no gene assigned.
- Arbutin [extracellular space] ⇌ Arbutin [periplasm]. Arbutin diffusion extracellular to periplasm, no gene assigned.
- Arbutin [periplasm] + Phosphoenolpyruvate [cytosol] → Arbutin 6-phosphate [cytosol] + Pyruvate [cytosol]. arbutin transport via PEP:Pyr PTS, periplasmatic, no gene assigned.
- L-arginine [extracellular space] ⇌ L-arginine [periplasm]. L-arginine diffusion extracellular to periplasm, no gene assigned.
- L-arginine [periplasm] + Ornithine [cytosol] ⇌ L-arginine [cytosol] + Ornithine [periplasm]. Y+Lat2 Utilized Transport, periplasmatic, no gene assigned.
- ATP [cytosol] + H2O [cytosol] + Ornithine [periplasm] → ADP [cytosol] + H+ [cytosol] + Ornithine [cytosol] + phosphate [cytosol]. ornithine transport via ABC system, periplasmatic (EC 3.6.3.21), no gene assigned.
- Ornithine [cytosol] + Putrescine [periplasm] ⇌ Ornithine [periplasm] + Putrescine [cytosol]. putrescine/ornithine antiporter, periplasmatic, no gene assigned.
- Ornithine [extracellular space] ⇌ Ornithine [periplasm]. Ornithine diffusion extracellular to periplasm, no gene assigned.
- Putrescine [cytosol] → Putrescine [periplasm]. putrescine excretion (cytosol to extracellular), periplasmatic, no gene assigned.
- ATP [cytosol] + H2O [cytosol] + Putrescine [periplasm] → ADP [cytosol] + H+ [cytosol] + phosphate [cytosol] + Putrescine [cytosol]. Putrescine-ABC transport, periplasmatic (EC 3.6.3.31), no gene assigned.
- H+ [periplasm] + Putrescine [periplasm] → H+ [cytosol] + Putrescine [cytosol]. putrescine transport in via proton symport, periplasmatic, no gene assigned.
- Putrescine [extracellular space] ⇌ Putrescine [periplasm]. Putrescine diffusion extracellular to periplasm, no gene assigned.
- L-asparagine [extracellular space] ⇌ L-asparagine [periplasm]. L-asparagine diffusion extracellular to periplasm, no gene assigned.
- L-asparagine [periplasm] + H+ [periplasm] ⇌ L-asparagine [cytosol] + H+ [cytosol]. L-asparagine reversible transport via proton symport, periplasmatic, no gene assigned.
- arsenite [extracellular space] ⇌ arsenite [periplasm]. arsenite diffusion extracellular to periplasm, no gene assigned.
- arsenite [periplasm] ⇌ arsenite [cytosol]. arsenite transport via diffusion, periplasmatic, no gene assigned.
- arsenate [extracellular space] ⇌ arsenate [periplasm]. arsenate diffusion extracellular to periplasm, no gene assigned.
- arsenate [periplasm] ⇌ arsenate [cytosol]. Arsenate transport via permease, periplasmatic, no gene assigned.
- L-aspartate [extracellular space] ⇌ L-aspartate [periplasm]. L-aspartate diffusion extracellular to periplasm, no gene assigned.
- L-aspartate [periplasm] + ATP [cytosol] + H2O [cytosol] → ADP [cytosol] + L-aspartate [cytosol] + H+ [cytosol] + phosphate [cytosol]. L-aspartate transport via ABC system, periplasmatic (EC 3.6.3.21), no gene assigned.
- L-aspartate [periplasm] + 2 H+ [periplasm] → L-aspartate [cytosol] + 2 H+ [cytosol]. Aspartate transport via proton symport (2 H) irreversible, periplasmatic, no gene assigned.
- L-aspartate [periplasm] + 3 H+ [periplasm] → L-aspartate [cytosol] + 3 H+ [cytosol]. L-asparate transport via proton symport (3 H), periplasmatic, no gene assigned.
- atorvastatin-acid [cytosol] → atorvastatin-acid [periplasm]. beta-glucuronidase reaction product export atorvastatin-acid, periplasmatic, no gene assigned.
- atorvastatin-acid [extracellular space] ⇌ atorvastatin-acid [periplasm]. atorvastatin-acid diffusion extracellular to periplasm, no gene assigned.
- atorvastatin-acyl-glucuronide / G2 [extracellular space] ⇌ atorvastatin-acyl-glucuronide / G2 [periplasm]. atorvastatin-acyl-glucuronide / G2 diffusion extracellular to periplasm, no gene assigned.
- atorvastatin-acyl-glucuronide / G2 [periplasm] + H+ [periplasm] → atorvastatin-acyl-glucuronide / G2 [cytosol] + H+ [cytosol]. Glucuronate transport in via proton symport atorvastatin-acyl-glucuronide / G2, periplasmatic, no gene assigned.
- atorvastatin-ether-glucuronide -G1 [extracellular space] ⇌ atorvastatin-ether-glucuronide -G1 [periplasm]. atorvastatin-ether-glucuronide -G1 diffusion extracellular to periplasm, no gene assigned.
- atorvastatin-ether-glucuronide -G1 [periplasm] + H+ [periplasm] → atorvastatin-ether-glucuronide -G1 [cytosol] + H+ [cytosol]. Glucuronate transport in via proton symport atorvastatin-ether-glucuronide -G1, periplasmatic, no gene assigned.
- atorvastatin-lactone-ether-glucuronide / G3 [extracellular space] ⇌ atorvastatin-lactone-ether-glucuronide / G3 [periplasm]. atorvastatin-lactone-ether-glucuronide / G3 diffusion extracellular to periplasm, no gene assigned.
- atorvastatin-lactone-ether-glucuronide / G3 [periplasm] + H+ [periplasm] → atorvastatin-lactone-ether-glucuronide / G3 [cytosol] + H+ [cytosol]. Glucuronate transport in via proton symport atorvastatin-lactone-ether-glucuronide / G3, periplasmatic, no gene assigned.
- atorvastatin-lactone [cytosol] → atorvastatin-lactone [periplasm]. beta-glucuronidase reaction product export atorvastatin-lactone, periplasmatic, no gene assigned.
- atorvastatin-lactone [extracellular space] ⇌ atorvastatin-lactone [periplasm]. atorvastatin-lactone diffusion extracellular to periplasm, no gene assigned.
- Bis-(P-Hydroxy-Phenyl)-Pyridyl-2-Methane Glucuronide [extracellular space] ⇌ Bis-(P-Hydroxy-Phenyl)-Pyridyl-2-Methane Glucuronide [periplasm]. Bis-(P-Hydroxy-Phenyl)-Pyridyl-2-Methane Glucuronide diffusion extracellular to periplasm, no gene assigned.
- Bis-(P-Hydroxy-Phenyl)-Pyridyl-2-Methane Glucuronide [periplasm] + H+ [periplasm] → Bis-(P-Hydroxy-Phenyl)-Pyridyl-2-Methane Glucuronide [cytosol] + H+ [cytosol]. Glucuronate transport in via proton symport Bis-(P-Hydroxy-Phenyl)-Pyridyl-2-Methane Glucuronide, periplasmatic, no gene assigned.
- (Bis-(P-Hydroxyphenyl)-Pyridyl-2-Methane [cytosol] → (Bis-(P-Hydroxyphenyl)-Pyridyl-2-Methane [periplasm]. beta-glucuronidase reaction product export (Bis-(P-Hydroxyphenyl)-Pyridyl-2-Methane, periplasmatic, no gene assigned.
- (Bis-(P-Hydroxyphenyl)-Pyridyl-2-Methane [extracellular space] ⇌ (Bis-(P-Hydroxyphenyl)-Pyridyl-2-Methane [periplasm]. (Bis-(P-Hydroxyphenyl)-Pyridyl-2-Methane diffusion extracellular to periplasm, no gene assigned.
- BILR 355 [cytosol] → BILR 355 [periplasm]. beta-glucuronidase reaction product export BILR 355, periplasmatic, no gene assigned.
- BILR 355 [extracellular space] ⇌ BILR 355 [periplasm]. BILR 355 diffusion extracellular to periplasm, no gene assigned.
- BILR M10 [extracellular space] ⇌ BILR M10 [periplasm]. BILR M10 diffusion extracellular to periplasm, no gene assigned.
- BILR M10 [periplasm] + H+ [periplasm] → BILR M10 [cytosol] + H+ [cytosol]. Glucuronate transport in via proton symport BILR M10, periplasmatic, no gene assigned.
- BILR M12 [extracellular space] ⇌ BILR M12 [periplasm]. BILR M12 diffusion extracellular to periplasm, no gene assigned.
- BILR M12 [periplasm] + H+ [periplasm] → BILR M12 [cytosol] + H+ [cytosol]. Glucuronate transport in via proton symport BILR M12, periplasmatic, no gene assigned.
- BILR M14 [cytosol] → BILR M14 [periplasm]. beta-glucuronidase reaction product export BILR M14, periplasmatic, no gene assigned.
- BILR M14 [extracellular space] ⇌ BILR M14 [periplasm]. BILR M14 diffusion extracellular to periplasm, no gene assigned.
- BILR M15 [extracellular space] ⇌ BILR M15 [periplasm]. BILR M15 diffusion extracellular to periplasm, no gene assigned.
- BILR M15 [periplasm] + H+ [periplasm] → BILR M15 [cytosol] + H+ [cytosol]. Glucuronate transport in via proton symport BILR M15, periplasmatic, no gene assigned.
- BILR M16 [extracellular space] ⇌ BILR M16 [periplasm]. BILR M16 diffusion extracellular to periplasm, no gene assigned.
- BILR M16 [periplasm] + H+ [periplasm] → BILR M16 [cytosol] + H+ [cytosol]. Glucuronate transport in via proton symport BILR M16, periplasmatic, no gene assigned.
- BILR M7 [cytosol] → BILR M7 [periplasm]. beta-glucuronidase reaction product export BILR M7, periplasmatic, no gene assigned.
- BILR M7 [extracellular space] ⇌ BILR M7 [periplasm]. BILR M7 diffusion extracellular to periplasm, no gene assigned.
- Bosentan Glucuronide [extracellular space] ⇌ Bosentan Glucuronide [periplasm]. Bosentan Glucuronide diffusion extracellular to periplasm, no gene assigned.
- Bosentan Glucuronide [periplasm] + H+ [periplasm] → Bosentan Glucuronide [cytosol] + H+ [cytosol]. Glucuronate transport in via proton symport Bosentan Glucuronide, periplasmatic, no gene assigned.
- Bosentan [cytosol] → Bosentan [periplasm]. beta-glucuronidase reaction product export Bosentan, periplasmatic, no gene assigned.
- Bosentan [extracellular space] ⇌ Bosentan [periplasm]. Bosentan diffusion extracellular to periplasm, no gene assigned.
- Biotin [extracellular space] ⇌ Biotin [periplasm]. Biotin diffusion extracellular to periplasm, no gene assigned.
- Biotin [periplasm] ⇌ Biotin [cytosol]. Biotin uptake via permease (reversible), periplasmatic, no gene assigned.
- butanesulfonate [extracellular space] ⇌ butanesulfonate [periplasm]. butanesulfonate diffusion extracellular to periplasm, no gene assigned.
- ATP [cytosol] + butanesulfonate [periplasm] + H2O [cytosol] → ADP [cytosol] + butanesulfonate [cytosol] + H+ [cytosol] + phosphate [cytosol]. butanesulfonate transport via ABC system, periplasmatic, no gene assigned.
- Butyrate [extracellular space] ⇌ Butyrate [periplasm]. butyrate diffusion extracellular to periplasm, no gene assigned.
- Butyrate [periplasm] + H+ [periplasm] ⇌ Butyrate [cytosol] + H+ [cytosol]. Butyrate Transport via Proton Symport, Reversible, periplasmatic, no gene assigned.
- Benzamide [periplasm] + H+ [periplasm] ⇌ Benzamide [cytosol] + H+ [cytosol]. Benzamide transport via proton symport, periplasm, no gene assigned.
- Benzoic Acid Glucuronide [extracellular space] ⇌ Benzoic Acid Glucuronide [periplasm]. Benzoic Acid Glucuronide diffusion extracellular to periplasm, no gene assigned.
- Benzoic Acid Glucuronide [periplasm] + H+ [periplasm] → Benzoic Acid Glucuronide [cytosol] + H+ [cytosol]. Glucuronate transport in via proton symport Benzoic Acid Glucuronide, periplasmatic, no gene assigned.
- benzoate [cytosol] → benzoate [periplasm]. beta-glucuronidase reaction product export Benzoate, periplasmatic, no gene assigned.
- benzoate [extracellular space] ⇌ benzoate [periplasm]. benzoate diffusion extracellular to periplasm, no gene assigned.
- chenodeoxycholate [extracellular space] ⇌ chenodeoxycholate [periplasm]. chenodeoxycholate diffusion extracellular to periplasm, no gene assigned.
- chenodeoxycholate [periplasm] + H+ [periplasm] ⇌ chenodeoxycholate [cytosol] + H+ [cytosol]. Bile acid transport, chenodeoxycholate, periplasmatic, no gene assigned.
- calcium(2+) [extracellular space] ⇌ calcium(2+) [periplasm]. calcium(2+) diffusion extracellular to periplasm (EC 3.6.3.8), no gene assigned.
- calcium(2+) [periplasm] + H+ [cytosol] → calcium(2+) [cytosol] + H+ [periplasm]. Calcium transport via proton antiport, irreversible, periplasmatic, no gene assigned.
- S-carboxy ibuprofen glucuronide [extracellular space] ⇌ S-carboxy ibuprofen glucuronide [periplasm]. S-carboxy ibuprofen glucuronide diffusion extracellular to periplasm, no gene assigned.
- S-carboxy ibuprofen glucuronide [periplasm] + H+ [periplasm] → S-carboxy ibuprofen glucuronide [cytosol] + H+ [cytosol]. Glucuronate transport in via proton symport (in),S-carboxy ibuprofen glucuronide, periplasmatic, no gene assigned.
- S-carboxy ibuprofen [cytosol] → S-carboxy ibuprofen [periplasm]. beta-glucuronidase reaction product export,S-carboxy ibuprofen, periplasmatic, no gene assigned.
- S-carboxy ibuprofen [extracellular space] ⇌ S-carboxy ibuprofen [periplasm]. S-carboxy ibuprofen diffusion extracellular to periplasm, no gene assigned.
- Cob(I)alamin [extracellular space] ⇌ Cob(I)alamin [periplasm]. Cob(I)alamin diffusion extracellular to periplasm, no gene assigned.
- ATP [cytosol] + Cob(I)alamin [periplasm] + H2O [cytosol] → ADP [cytosol] + Cob(I)alamin [cytosol] + H+ [cytosol] + phosphate [cytosol]. Cob(1)alamin transport via ABC system, periplasmatic (EC 3.6.3.33), no gene assigned.
- Cob(I)alamin [cytosol] → Cob(I)alamin [periplasm]. Cobalamin secretion, periplasmatic, no gene assigned.
- Cob(II)alamin [extracellular space] ⇌ Cob(II)alamin [periplasm]. Cob(II)alamin diffusion extracellular to periplasm, no gene assigned.
- ATP [cytosol] + Cob(II)alamin [periplasm] + H2O [cytosol] → ADP [cytosol] + Cob(II)alamin [cytosol] + H+ [cytosol] + phosphate [cytosol]. Cob(II)alamin transport via ABC system, periplasmatic, no gene assigned.
- Carbamazepine Glucuronide [extracellular space] ⇌ Carbamazepine Glucuronide [periplasm]. Carbamazepine Glucuronide diffusion extracellular to periplasm, no gene assigned.
- Carbamazepine Glucuronide [periplasm] + H+ [periplasm] → Carbamazepine Glucuronide [cytosol] + H+ [cytosol]. Glucuronate transport in via proton symport Carbamazepine Glucuronide, periplasmatic, no gene assigned.
- Carbamazepine [cytosol] → Carbamazepine [periplasm]. beta-glucuronidase reaction product export Carbamazepine, periplasmatic, no gene assigned.
- Carbamazepine [extracellular space] ⇌ Carbamazepine [periplasm]. Carbamazepine diffusion extracellular to periplasm, no gene assigned.
- ATP [cytosol] + Cadmium [cytosol] + H2O [cytosol] → ADP [cytosol] + Cadmium [periplasm] + H+ [cytosol] + phosphate [cytosol]. cadmium transport out via ABC system, periplasmatic, no gene assigned.
- Cadmium [extracellular space] ⇌ Cadmium [periplasm]. Cadmium diffusion extracellular to periplasm, no gene assigned.
- CD6168 Glucuronide [extracellular space] ⇌ CD6168 Glucuronide [periplasm]. CD6168 Glucuronide diffusion extracellular to periplasm, no gene assigned.
- CD6168 Glucuronide [periplasm] + H+ [periplasm] → CD6168 Glucuronide [cytosol] + H+ [cytosol]. Glucuronate transport in via proton symport CD6168 Glucuronide, periplasmatic, no gene assigned.
- CD6168 [cytosol] → CD6168 [periplasm]. beta-glucuronidase reaction product export CD6168, periplasmatic, no gene assigned.
- CD6168 [extracellular space] ⇌ CD6168 [periplasm]. CD6168 diffusion extracellular to periplasm, no gene assigned.
- cellobiose [extracellular space] ⇌ cellobiose [periplasm]. cellobiose diffusion extracellular to periplasm, no gene assigned.
- cellobiose [periplasm] + Phosphoenolpyruvate [cytosol] → 6-Phospho-beta-D-glucosyl-(1,4)-D-glucose [cytosol] + Pyruvate [cytosol]. cellobiose transport via PEPPyr PTS, periplasmatic, no gene assigned.
- L-cysteinylglycine [extracellular space] ⇌ L-cysteinylglycine [periplasm]. L-cysteinylglycine diffusion extracellular to periplasm, no gene assigned.
- ATP [cytosol] + L-cysteinylglycine [periplasm] + H2O [cytosol] → ADP [cytosol] + L-cysteinylglycine [cytosol] + H+ [cytosol] + phosphate [cytosol]. L-cysteinylglycine transport via ABC system, periplasmatic, no gene assigned.
- Chloramphenicol 3-Glucuronide [extracellular space] ⇌ Chloramphenicol 3-Glucuronide [periplasm]. Chloramphenicol 3-Glucuronide diffusion extracellular to periplasm, no gene assigned.
- Chloramphenicol 3-Glucuronide [periplasm] + H+ [periplasm] → Chloramphenicol 3-Glucuronide [cytosol] + H+ [cytosol]. Glucuronate transport in via proton symport Chloramphenicol 3-Glucuronide, periplasmatic, no gene assigned.
- Chloramphenicol [cytosol] → Chloramphenicol [periplasm]. beta-glucuronidase reaction product export Chloramphenicol, periplasmatic, no gene assigned.
- Chloramphenicol [extracellular space] ⇌ Chloramphenicol [periplasm]. Chloramphenicol diffusion extracellular to periplasm, no gene assigned.
- Cholate [extracellular space] ⇌ Cholate [periplasm]. Cholate diffusion extracellular to periplasm, no gene assigned.
- Cholate [periplasm] + H+ [periplasm] ⇌ Cholate [cytosol] + H+ [cytosol]. Bile acid transport, cholate, periplasmatic, no gene assigned.
- Choline [extracellular space] ⇌ Choline [periplasm]. Choline diffusion extracellular to periplasm, no gene assigned.
- Choline [periplasm] + H+ [periplasm] ⇌ Choline [cytosol] + H+ [cytosol]. choline transport via proton symport, reversible, periplasmatic, no gene assigned.
- Citrate [extracellular space] ⇌ Citrate [periplasm]. Citrate diffusion extracellular to periplasm, no gene assigned.
- Citrate [periplasm] + Succinate [cytosol] ⇌ Citrate [cytosol] + Succinate [periplasm]. Citrate transport via succinate antiport, periplasmatic, no gene assigned.
- 2 H+ [periplasm] + Succinate [periplasm] → 2 H+ [cytosol] + Succinate [cytosol]. succinate transport via proton symport (2 H), periplasmatic, no gene assigned.
- Succinate [cytosol] ⇌ Succinate [periplasm]. Succinate transport via diffusion, periplasmatic, no gene assigned.
- 3 H+ [periplasm] + Succinate [periplasm] → 3 H+ [cytosol] + Succinate [cytosol]. Succintate transport via proton symport (3 H), periplasmatic, no gene assigned.
- Succinate [extracellular space] ⇌ Succinate [periplasm]. Succinate diffusion extracellular to periplasm, no gene assigned.
- ATP [cytosol] + 2 Citrate [periplasm] + Fe3+ [periplasm] + H2O [cytosol] → ADP [cytosol] + 2 Citrate [cytosol] + Fe3+ [cytosol] + H+ [cytosol] + phosphate [cytosol]. iron (III) dicitrate transport via ABC system, periplasmatic, no gene assigned.
- Carboxycelecoxib Glucuronide [extracellular space] ⇌ Carboxycelecoxib Glucuronide [periplasm]. Carboxycelecoxib Glucuronide diffusion extracellular to periplasm, no gene assigned.
- Carboxycelecoxib Glucuronide [periplasm] + H+ [periplasm] → Carboxycelecoxib Glucuronide [cytosol] + H+ [cytosol]. Glucuronate transport in via proton symport Carboxycelecoxib Glucuronide, periplasmatic, no gene assigned.
- Carboxycelecoxib [cytosol] → Carboxycelecoxib [periplasm]. beta-glucuronidase reaction product export Carboxycelecoxib, periplasmatic, no gene assigned.
- Carboxycelecoxib [extracellular space] ⇌ Carboxycelecoxib [periplasm]. Carboxycelecoxib diffusion extracellular to periplasm, no gene assigned.
- Celecoxib Glucuronide [extracellular space] ⇌ Celecoxib Glucuronide [periplasm]. Celecoxib Glucuronide diffusion extracellular to periplasm, no gene assigned.
- Celecoxib Glucuronide [periplasm] + H+ [periplasm] → Celecoxib Glucuronide [cytosol] + H+ [cytosol]. Glucuronate transport in via proton symport Celecoxib Glucuronide, periplasmatic, no gene assigned.
- Celecoxib [cytosol] → Celecoxib [periplasm]. beta-glucuronidase reaction product export Celecoxib, periplasmatic, no gene assigned.
- Celecoxib [extracellular space] ⇌ Celecoxib [periplasm]. Celecoxib diffusion extracellular to periplasm, no gene assigned.
- Clopidogrel Carboxylic Acid [cytosol] → Clopidogrel Carboxylic Acid [periplasm]. beta-glucuronidase reaction product export Clopidogrel Carboxylic Acid, periplasmatic, no gene assigned.
- Clopidogrel Carboxylic Acid [extracellular space] ⇌ Clopidogrel Carboxylic Acid [periplasm]. Clopidogrel Carboxylic Acid diffusion extracellular to periplasm, no gene assigned.
- Clopidogrel Acyl-Beta-D-Glucuronide [extracellular space] ⇌ Clopidogrel Acyl-Beta-D-Glucuronide [periplasm]. Clopidogrel Acyl-Beta-D-Glucuronide diffusion extracellular to periplasm, no gene assigned.
- Clopidogrel Acyl-Beta-D-Glucuronide [periplasm] + H+ [periplasm] → Clopidogrel Acyl-Beta-D-Glucuronide [cytosol] + H+ [cytosol]. Glucuronate transport in via proton symport Clopidogrel Acyl-Beta-D-Glucuronide, periplasmatic, no gene assigned.
- Chloride [extracellular space] ⇌ Chloride [periplasm]. Chloride diffusion extracellular to periplasm, no gene assigned.
- Chloride [periplasm] ⇌ Chloride [cytosol]. Major Facilitator(MFS) TCDB:2.A.1.14.6, periplasmatic, no gene assigned.
- CO2 [extracellular space] ⇌ CO2 [periplasm]. carbon dioxide diffusion extracellular to periplasm, no gene assigned.
- CO2 [periplasm] ⇌ CO2 [cytosol]. CO2 Transporter via Diffusion, periplasmatic, no gene assigned.
- Co2+ [extracellular space] ⇌ Co2+ [periplasm]. Co2+ diffusion extracellular to periplasm, no gene assigned.
- Co2+ [cytosol] ⇌ Co2+ [periplasm]. cobalt transport in/out via permease (no H+), periplasmatic, no gene assigned.
- L-Carnitine [extracellular space] ⇌ L-Carnitine [periplasm]. L-Carnitine diffusion extracellular to periplasm, no gene assigned.
- L-Carnitine [periplasm] + gamma-butyrobetaine [cytosol] ⇌ L-Carnitine [cytosol] + gamma-butyrobetaine [periplasm]. Carnitine/butyrobetaine antiporter, periplasmatic, no gene assigned.
- gamma-butyrobetaine [extracellular space] ⇌ gamma-butyrobetaine [periplasm]. gamma-butyrobetaine diffusion extracellular to periplasm, no gene assigned.
- cerivastatin-M1 [cytosol] → cerivastatin-M1 [periplasm]. beta-glucuronidase reaction product export cerivastatin-M1, periplasmatic, no gene assigned.
- cerivastatin-M1 [extracellular space] ⇌ cerivastatin-M1 [periplasm]. cerivastatin-M1 diffusion extracellular to periplasm, no gene assigned.
- cerivastatin-M23 [cytosol] → cerivastatin-M23 [periplasm]. beta-glucuronidase reaction product export cerivastatin-M23, periplasmatic, no gene assigned.
- cerivastatin-M23 [extracellular space] ⇌ cerivastatin-M23 [periplasm]. cerivastatin-M23 diffusion extracellular to periplasm, no gene assigned.
- cytosine [extracellular space] ⇌ cytosine [periplasm]. cytosine diffusion extracellular to periplasm, no gene assigned.
- cytosine [periplasm] + H+ [periplasm] → cytosine [cytosol] + H+ [cytosol]. cytosine transport in via proton symport, periplasmatic, no gene assigned.
- crotonobetaine [extracellular space] ⇌ crotonobetaine [periplasm]. crotonobetaine diffusion extracellular to periplasm, no gene assigned.
- crotonobetaine [cytosol] → crotonobetaine [periplasm]. Crotonobetaine transport, periplasmatic, no gene assigned.

Subsystem: Transport, periplasmatic